Generated from BioCyc Pathway/Genome Database (bernardnguyen/RetSynth): PWY-5109, ILEUDEG-PWY
Organism: an organism or community that the file does not name
4 reactions and 8 genes.

- (2S,3S)-3-hydroxy-2-methylbutanoyl-CoA <=> (E)-2-methylcrotonoyl-CoA + H2O in the CCO-CYTOSOL. (2S,3S)-3-Hydroxy-2-methylbutanoyl-CoA hydro-liase (EC 4.2.1.17), encoded by (G-9169) or (G-9101).
- 2-methylbutanoyl-CoA + an oxidized electron-transfer flavoprotein + H+ <=> (E)-2-methylcrotonoyl-CoA + a reduced electron-transfer flavoprotein in the CCO-CYTOSOL. 2-METHYLACYL-COA-DEHYDROGENASE-RXN (EC 1.3.8.5), encoded by (G-9097) or (G-9098) or ().
- NAD+ + (2S,3S)-3-hydroxy-2-methylbutanoyl-CoA <=> H+ + NADH + 2-methylacetoacetyl-CoA in the CCO-CYTOSOL. 1.1.1.178-RXN, encoded by () or (HS01071) or (G-9166).
- 2-methylacetoacetyl-CoA + CoA <=> propanoyl-CoA + acetyl-CoA in the CCO-CYTOSOL. Propanoyl-CoA:acetyl-CoA C-acyltransferase (EC 2.3.1.9), encoded by (YIL160C) or (HS01167).